Citrate cycle (TCA cycle) - Anaplasma marginale Dawn
KEGG pathway amw00020
Organism: Anaplasma marginale Dawn (Prokaryotes > Bacteria > Alphaproteobacteria > Anaplasma)
Genes are placed on KEGG's reference pathway by orthology. The organism may not use every step.
Class: Metabolism > Carbohydrate metabolism

The citrate cycle (TCA cycle, Krebs cycle) is an important aerobic pathway for the final steps of the oxidation of carbohydrates and fatty acids. The cycle starts with acetyl-CoA, the activated form of acetate, derived from glycolysis and pyruvate oxidation for carbohydrates and from beta oxidation of fatty acids. The two-carbon acetyl group in acetyl-CoA is transferred to the four-carbon compound of oxaloacetate to form the six-carbon compound of citrate. In a series of reactions two carbons in citrate are oxidized to CO2 and the reaction pathway supplies NADH for use in the oxidative phosphorylation and other metabolic processes. The pathway also supplies important precursor metabolites including 2-oxoglutarate. At the end of the cycle the remaining four-carbon part is transformed back to oxaloacetate. According to the genome sequence data, many organisms seem to lack genes for the full cycle, but contain genes for specific segments.

Pyruvate oxidation, pyruvate => acetyl-CoA (module M00307, complete in this genome):
1. Pyruvate + Thiamin diphosphate => 2-(alpha-Hydroxyethyl)thiamine diphosphate. Pyruvate + Thiamin diphosphate <=> 2-(alpha-Hydroxyethyl)thiamine diphosphate + CO2 (R00014, EC 1.2.4.1). Catalysed by pyruvate dehydrogenase E1 component subunit alpha: U370_00370; pyruvate dehydrogenase E1 component subunit beta: U370_05085.
2. 2-(alpha-Hydroxyethyl)thiamine diphosphate + Enzyme N6-(lipoyl)lysine <=> [Dihydrolipoyllysine-residue acetyltransferase] S-acetyldihydrolipoyllysine + Thiamin diphosphate (R03270, EC 1.2.4.1). Catalysed by pyruvate dehydrogenase E1 component subunit alpha: U370_00370; pyruvate dehydrogenase E1 component subunit beta: U370_05085.
3. [Dihydrolipoyllysine-residue acetyltransferase] S-acetyldihydrolipoyllysine <=> Acetyl-CoA + Enzyme N6-(dihydrolipoyl)lysine. Acetyl-CoA + Enzyme N6-(dihydrolipoyl)lysine <=> CoA + [Dihydrolipoyllysine-residue acetyltransferase] S-acetyldihydrolipoyllysine (R02569, EC 2.3.1.12). Catalysed by pyruvate dehydrogenase E2 component (dihydrolipoyllysine-residue acetyltransferase): U370_04450.
Alternative to steps 1-3: Pyruvate => Acetyl-CoA. Pyruvate + CoA + NAD+ <=> Acetyl-CoA + CO2 + NADH + H+ (R00209, EC 1.2.1.104). Catalysed by pyruvate dehydrogenase E1 component subunit alpha: U370_00370; pyruvate dehydrogenase E1 component subunit beta: U370_05085; dihydrolipoyl dehydrogenase: U370_02975; pyruvate dehydrogenase E2 component (dihydrolipoyllysine-residue acetyltransferase): U370_04450.
4. Enzyme N6-(dihydrolipoyl)lysine <=> Enzyme N6-(lipoyl)lysine. Enzyme N6-(dihydrolipoyl)lysine + NAD+ <=> Enzyme N6-(lipoyl)lysine + NADH + H+ (R07618, EC 1.8.1.4). Catalysed by dihydrolipoyl dehydrogenase: U370_02975.

Citrate cycle (TCA cycle, Krebs cycle) (module M00009, partly present):
1. Acetyl-CoA + Oxaloacetate <=> Citrate. Citrate + CoA <=> Acetyl-CoA + H2O + Oxaloacetate (R00351, EC 2.3.3.1). Catalysed by citrate synthase: gltA (U370_04435).
2. Citrate <=> Isocitrate. Reaction R01325 then R01900 or R01324. No gene is listed for this step.
3. Isocitrate => 2-Oxoglutarate. Isocitrate + NADP+ <=> Oxalosuccinate + NADPH + H+ (R01899, EC 1.1.1.42). Catalysed by isocitrate dehydrogenase: U370_04260. Then: Oxalosuccinate <=> 2-Oxoglutarate + CO2 (R00268, EC 1.1.1.42). Catalysed by isocitrate dehydrogenase: U370_04260. Alternatively: Isocitrate + NADP+ <=> 2-Oxoglutarate + CO2 + NADPH + H+ (R00267, EC 1.1.1.42). Catalysed by isocitrate dehydrogenase: U370_04260.
4. 2-Oxoglutarate + Enzyme N6-(lipoyl)lysine => [Dihydrolipoyllysine-residue succinyltransferase] S-succinyldihydrolipoyllysine. 2-Oxoglutarate + Thiamin diphosphate <=> 3-Carboxy-1-hydroxypropyl-ThPP + CO2 (R00621, EC 1.2.4.2). Catalysed by 2-oxoglutarate dehydrogenase E1 component: sucA (U370_01500). Then: 3-Carboxy-1-hydroxypropyl-ThPP + Enzyme N6-(lipoyl)lysine <=> [Dihydrolipoyllysine-residue succinyltransferase] S-succinyldihydrolipoyllysine + Thiamin diphosphate (R03316, EC 1.2.4.2). Catalysed by 2-oxoglutarate dehydrogenase E1 component: sucA. Alternatively: 2-Oxoglutarate + Enzyme N6-(lipoyl)lysine <=> [Dihydrolipoyllysine-residue succinyltransferase] S-succinyldihydrolipoyllysine + CO2 (R01700, EC 1.2.4.2). Catalysed by 2-oxoglutarate dehydrogenase E1 component: sucA.
5. [Dihydrolipoyllysine-residue succinyltransferase] S-succinyldihydrolipoyllysine <=> Succinyl-CoA + Enzyme N6-(dihydrolipoyl)lysine. Succinyl-CoA + Enzyme N6-(dihydrolipoyl)lysine <=> CoA + [Dihydrolipoyllysine-residue succinyltransferase] S-succinyldihydrolipoyllysine (R02570, EC 2.3.1.61). Catalysed by 2-oxoglutarate dehydrogenase E2 component (dihydrolipoamide succinyltransferase): U370_04085.
6. Enzyme N6-(dihydrolipoyl)lysine <=> Enzyme N6-(lipoyl)lysine. Reaction R07618 (U370_02975), as in step 4 of module M00307.
7. Succinyl-CoA <=> Succinate. ATP + Succinate + CoA <=> ADP + Orthophosphate + Succinyl-CoA (R00405, EC 6.2.1.5). Catalysed by succinyl-CoA synthetase alpha subunit: U370_00845; succinyl-CoA synthetase beta subunit: sucC (U370_00850).
8. Succinate <=> Fumarate. Quinone + Succinate <=> Hydroquinone + Fumarate (R02164, EC 1.3.5.1). Catalysed by succinate dehydrogenase flavoprotein subunit: U370_00625; succinate dehydrogenase iron-sulfur subunit: sdhB (U370_00630); succinate dehydrogenase membrane anchor subunit: U370_01090.
9. Fumarate <=> (S)-Malate. (S)-Malate <=> Fumarate + H2O (R01082, EC 4.2.1.2). Catalysed by fumarate hydratase, class II: fumC (U370_03575).
10. (S)-Malate => Oxaloacetate. Reaction R00342 or R00361. No gene is listed for this step.

Modules complete in this genome:
Pyruvate oxidation, pyruvate => acetyl-CoA (M00307)
